One subsystem of Lactobacillus sp. wkB10 (Tjmoutinho/Lactobacillus), a genome-scale metabolic model of Lactobacillus sp. wkB10: 4 reactions and 5 genes.
The model file names no subsystems; reactions are grouped by the subsystem or pathway that their identifiers have in BiGG, VMH, KEGG or MetaCyc, so a group may be only a fragment of its pathway.

reaction | equation | compartment | EC | gene rule | PMID
Methylthioadenosine methylthioribohydrolase | H2O + 5-Methylthioadenosine <=> Adenine + 5-Methylthio-D-ribose | cytosol | 3.2.2.16, 3.2.2.9 | 1545701_._3_._peg_._950 and 1545701_._3_._peg_._950 | -
S-Adenosyl-L-homocysteine homocysteinylribohydrolase | H2O + S-Adenosyl-homocysteine <=> Adenine + S-Ribosylhomocysteine | cytosol | 3.2.2.9 | 1545701_._3_._peg_._950 and 1545701_._3_._peg_._950 | -
ATP:L-methionine S-adenosyltransferase | H2O + ATP + L-Methionine => Phosphate + PPi + S-Adenosyl-L-methionine + H+ | cytosol | 2.5.1.6 | 1545701_._3_._peg_._1201 | -
3-Mercaptolactate:NAD+ oxidoreductase | NAD + 3-Mercaptolactate <=> NADH + H+ + Mercaptopyruvate | cytosol | 1.1.1.27 | 1545701_._3_._peg_._1063 or 1545701_._3_._peg_._1830 or 1545701_._3_._peg_._709 | -

Genes: 1545701_._3_._peg_._950, 1545701_._3_._peg_._1201, 1545701_._3_._peg_._1063, 1545701_._3_._peg_._1830, 1545701_._3_._peg_._709

Subsystem: Cysteine and methionine metabolism